Reactions with no subsystem in an organism or community that the file does not name (part 4 of 16)
Subsystem of community_NP (SophiaSantos/DesignOptimizationMicrobialCommunities), a genome-scale metabolic model of an organism or community that the file does not name. It holds 2073 reactions.

369. dGTP + H2O => Deoxyguanosine + Triphosphate (damyloliticus) (R01856__cytop_damyloliticus)
   dGTP (damyloliticus) + H2O (damyloliticus) → Deoxyguanosine (damyloliticus) + Triphosphate (damyloliticus)  (cytoplasmic (damyloliticus))

370. Triphosphate + H2O => Diphosphate + Orthophosphate (damyloliticus) (R00138__cytop_damyloliticus)
   H2O (damyloliticus) + Triphosphate (damyloliticus) → Diphosphate (damyloliticus) + Orthophosphate (damyloliticus)  (cytoplasmic (damyloliticus))

371. ADP + Thioredoxin => H2O + Thioredoxin disulfide + dADP (damyloliticus) (R02017__cytop_damyloliticus)
   ADP (damyloliticus) + Thioredoxin (damyloliticus) → dADP (damyloliticus) + Thioredoxin disulfide (damyloliticus) + H2O (damyloliticus)  (cytoplasmic (damyloliticus))

372. ATP + dAMP <=> ADP + dADP (damyloliticus) (R01547__cytop_damyloliticus)
   dAMP (damyloliticus) + ATP (damyloliticus) ⇌ ADP (damyloliticus) + dADP (damyloliticus)  (cytoplasmic (damyloliticus))

373. 3'-Phosphoadenylyl sulfate + H2O => Sulfate + Adenosine 3',5'-bisphosphate (damyloliticus) (R00507__cytop_damyloliticus)
   H2O (damyloliticus) + 3'-Phosphoadenylyl sulfate (damyloliticus) → Adenosine 3',5'-bisphosphate (damyloliticus) + Sulfate (damyloliticus)  (cytoplasmic (damyloliticus))

374. GTP + H2O => GMP + Diphosphate (damyloliticus) (R00426__cytop_damyloliticus)
   GTP (damyloliticus) + H2O (damyloliticus) → Diphosphate (damyloliticus) + GMP (damyloliticus)  (cytoplasmic (damyloliticus))

375. Citrate <=> cis-Aconitate + H2O (damyloliticus) (R01325__cytop_damyloliticus)
   Citrate (damyloliticus) ⇌ cis-Aconitate (damyloliticus) + H2O (damyloliticus)  (cytoplasmic (damyloliticus))

376. Isocitrate <=> cis-Aconitate + H2O (damyloliticus) (R01900__cytop_damyloliticus)
   Isocitrate (damyloliticus) ⇌ cis-Aconitate (damyloliticus) + H2O (damyloliticus)  (cytoplasmic (damyloliticus))

377. ATP + GDP <=> ADP + GTP (damyloliticus) (R00330__cytop_damyloliticus)
   ATP (damyloliticus) + GDP (damyloliticus) ⇌ ADP (damyloliticus) + GTP (damyloliticus)  (cytoplasmic (damyloliticus))

378. 23 ATP + 23 H2O => 23 Orthophosphate + 23 ADP (damyloliticus) (ATPM__cytop_damyloliticus)
   22.99 ATP (damyloliticus) + 22.99 H2O (damyloliticus) → 22.99 ADP (damyloliticus) + 22.99 Orthophosphate (damyloliticus)  (cytoplasmic (damyloliticus))

379. AMP + H2O => Adenosine + Orthophosphate (damyloliticus) (R00183__cytop_damyloliticus)
   AMP (damyloliticus) + H2O (damyloliticus) → Adenosine (damyloliticus) + Orthophosphate (damyloliticus)  (cytoplasmic (damyloliticus))

380. Citrate <=> Isocitrate (damyloliticus) (R01324__cytop_damyloliticus)
   Citrate (damyloliticus) ⇌ Isocitrate (damyloliticus)  (cytoplasmic (damyloliticus))

381. L-Histidinol phosphate + H2O => L-Histidinol + Orthophosphate (damyloliticus) (R03013__cytop_damyloliticus)
   L-Histidinol phosphate (damyloliticus) + H2O (damyloliticus) → L-Histidinol (damyloliticus) + Orthophosphate (damyloliticus)  (cytoplasmic (damyloliticus))

382. ITP + H2O => IMP + Diphosphate (damyloliticus) (R00720__cytop_damyloliticus)
   ITP (damyloliticus) + H2O (damyloliticus) → Diphosphate (damyloliticus) + IMP (damyloliticus)  (cytoplasmic (damyloliticus))

383. 2-Aminobut-2-enoate + H2O => 2-Oxobutanoate + Ammonia (damyloliticus) (R08637__cytop_damyloliticus)
   2-Aminobut-2-enoate (damyloliticus) + H2O (damyloliticus) → 2-Oxobutanoate (damyloliticus) + Ammonia (damyloliticus)  (cytoplasmic (damyloliticus))

384. ATP + AMP <=> 2 ADP (damyloliticus) (R00127__cytop_damyloliticus)
   AMP (damyloliticus) + ATP (damyloliticus) ⇌ 2 ADP (damyloliticus)  (cytoplasmic (damyloliticus))

385. ATP + L-Homoserine => ADP + O-Phospho-L-homoserine (damyloliticus) (R01771__cytop_damyloliticus)
   L-Homoserine (damyloliticus) + ATP (damyloliticus) → ADP (damyloliticus) + O-Phospho-L-homoserine (damyloliticus)  (cytoplasmic (damyloliticus))

386. O-Phospho-L-homoserine + H2O => L-Threonine + Orthophosphate (damyloliticus) (R01466__cytop_damyloliticus)
   H2O (damyloliticus) + O-Phospho-L-homoserine (damyloliticus) → L-Threonine (damyloliticus) + Orthophosphate (damyloliticus)  (cytoplasmic (damyloliticus))

387. L-Threonine => 2-Oxobutanoate + Ammonia (damyloliticus) (R00996__cytop_damyloliticus)
   L-Threonine (damyloliticus) → 2-Oxobutanoate (damyloliticus) + Ammonia (damyloliticus)  (cytoplasmic (damyloliticus))

388. AMP + H2O => Adenine + D-Ribose 5-phosphate (damyloliticus) (R00182__cytop_damyloliticus)
   AMP (damyloliticus) + H2O (damyloliticus) → D-Ribose 5-phosphate (damyloliticus) + Adenine (damyloliticus)  (cytoplasmic (damyloliticus))

389. Dehydroalanine + H2O => Pyruvate + Ammonia (damyloliticus) (R08698__cytop_damyloliticus)
   Dehydroalanine (damyloliticus) + H2O (damyloliticus) → Ammonia (damyloliticus) + Pyruvate (damyloliticus)  (cytoplasmic (damyloliticus))

390. Sedoheptulose 1,7-bisphosphate + H2O => Sedoheptulose 7-phosphate + Orthophosphate (damyloliticus) (R01845__cytop_damyloliticus)
   Sedoheptulose 1,7-bisphosphate (damyloliticus) + H2O (damyloliticus) → Sedoheptulose 7-phosphate (damyloliticus) + Orthophosphate (damyloliticus)  (cytoplasmic (damyloliticus))

391. Sedoheptulose 7-phosphate <=> D-glycero-alpha-D-manno-Heptose 7-phosphate (damyloliticus) (R09769__cytop_damyloliticus)
   Sedoheptulose 7-phosphate (damyloliticus) ⇌ D-glycero-alpha-D-manno-Heptose 7-phosphate (damyloliticus)  (cytoplasmic (damyloliticus))

392. D-glycero-alpha-D-manno-Heptose 7-phosphate + ATP <=> D-glycero-alpha-D-manno-Heptose 1,7-bisphosphate + ADP (damyloliticus) (R09770__cytop_damyloliticus)
   ATP (damyloliticus) + D-glycero-alpha-D-manno-Heptose 7-phosphate (damyloliticus) ⇌ ADP (damyloliticus) + D-glycero-alpha-D-manno-Heptose 1,7-bisphosphate (damyloliticus)  (cytoplasmic (damyloliticus))

393. ADP + ATP => Orthophosphate + P1,P4-Bis(5'-adenosyl)tetraphosphate (damyloliticus) (R00126__cytop_damyloliticus)
   ADP (damyloliticus) + ATP (damyloliticus) → P1,P4-Bis(5'-adenosyl)tetraphosphate (damyloliticus) + Orthophosphate (damyloliticus)  (cytoplasmic (damyloliticus))

394. Dehydroalanine <=> 2-Iminopropanoate (damyloliticus) (R11100__cytop_damyloliticus)
   Dehydroalanine (damyloliticus) ⇌ 2-Iminopropanoate (damyloliticus)  (cytoplasmic (damyloliticus))

395. Orotidine 5'-phosphate => UMP + CO2 (damyloliticus) (R00965__cytop_damyloliticus)
   Orotidine 5'-phosphate (damyloliticus) → CO2 (damyloliticus) + UMP (damyloliticus)  (cytoplasmic (damyloliticus))

396. H2O + CO2 => H+ + HCO3- (damyloliticus) (R10092__cytop_damyloliticus)
   CO2 (damyloliticus) + H2O (damyloliticus) → HCO3- (damyloliticus) + H+ (damyloliticus)  (cytoplasmic (damyloliticus))

397. dAMP + H2O => Deoxyadenosine + Orthophosphate (damyloliticus) (R02088__cytop_damyloliticus)
   dAMP (damyloliticus) + H2O (damyloliticus) → Deoxyadenosine (damyloliticus) + Orthophosphate (damyloliticus)  (cytoplasmic (damyloliticus))

398. ATP + D-Fructose => ADP + D-Fructose 1-phosphate (damyloliticus) (R00866__cytop_damyloliticus)
   D-Fructose (damyloliticus) + ATP (damyloliticus) → ADP (damyloliticus) + D-Fructose 1-phosphate (damyloliticus)  (cytoplasmic (damyloliticus))

399. ATP + (R)-Mevalonate <=> ADP + (R)-5-Phosphomevalonate (damyloliticus) (R02245__cytop_damyloliticus)
   (R)-Mevalonate (damyloliticus) + ATP (damyloliticus) ⇌ (R)-5-Phosphomevalonate (damyloliticus) + ADP (damyloliticus)  (cytoplasmic (damyloliticus))

400. (R)-5-Phosphomevalonate + ATP => Isopentenyl phosphate + ADP + Orthophosphate + CO2 (damyloliticus) (R10561__cytop_damyloliticus)
   (R)-5-Phosphomevalonate (damyloliticus) + ATP (damyloliticus) → Isopentenyl phosphate (damyloliticus) + ADP (damyloliticus) + CO2 (damyloliticus) + Orthophosphate (damyloliticus)  (cytoplasmic (damyloliticus))

401. ATP + Isopentenyl phosphate <=> ADP + Isopentenyl diphosphate (damyloliticus) (R10093__cytop_damyloliticus)
   Isopentenyl phosphate (damyloliticus) + ATP (damyloliticus) ⇌ ADP (damyloliticus) + Isopentenyl diphosphate (damyloliticus)  (cytoplasmic (damyloliticus))

402. Geranyl diphosphate + Isopentenyl diphosphate => Diphosphate + trans,trans-Farnesyl diphosphate (damyloliticus) (R02003__cytop_damyloliticus)
   Geranyl diphosphate (damyloliticus) + Isopentenyl diphosphate (damyloliticus) → Diphosphate (damyloliticus) + trans,trans-Farnesyl diphosphate (damyloliticus)  (cytoplasmic (damyloliticus))

403. trans,trans-Farnesyl diphosphate + Isopentenyl diphosphate => Diphosphate + Geranylgeranyl diphosphate (damyloliticus) (R02061__cytop_damyloliticus)
   Isopentenyl diphosphate (damyloliticus) + trans,trans-Farnesyl diphosphate (damyloliticus) → Diphosphate (damyloliticus) + Geranylgeranyl diphosphate (damyloliticus)  (cytoplasmic (damyloliticus))

404. Geranylgeranyl diphosphate + 7 Isopentenyl diphosphate => 7 Diphosphate + tritrans,heptacis-Undecaprenyl diphosphate (damyloliticus) (R09730__cytop_damyloliticus)
   Geranylgeranyl diphosphate (damyloliticus) + 7 Isopentenyl diphosphate (damyloliticus) → tritrans,heptacis-Undecaprenyl diphosphate (damyloliticus) + 7 Diphosphate (damyloliticus)  (cytoplasmic (damyloliticus))

405. Isopentenyl diphosphate <=> Dimethylallyl diphosphate (damyloliticus) (R01123__cytop_damyloliticus)
   Isopentenyl diphosphate (damyloliticus) ⇌ Dimethylallyl diphosphate (damyloliticus)  (cytoplasmic (damyloliticus))

406. Dimethylallyl diphosphate + Isopentenyl diphosphate => Diphosphate + Geranyl diphosphate (damyloliticus) (R01658__cytop_damyloliticus)
   Dimethylallyl diphosphate (damyloliticus) + Isopentenyl diphosphate (damyloliticus) → Geranyl diphosphate (damyloliticus) + Diphosphate (damyloliticus)  (cytoplasmic (damyloliticus))

407. 2-Aminobut-2-enoate <=> 2-Iminobutanoate (damyloliticus) (R11101__cytop_damyloliticus)
   2-Aminobut-2-enoate (damyloliticus) ⇌ 2-Iminobutanoate (damyloliticus)  (cytoplasmic (damyloliticus))

408. ATP + D-Glucose <=> ADP + D-Glucose 6-phosphate (damyloliticus) (R00299__cytop_damyloliticus)
   D-Glucose (damyloliticus) + ATP (damyloliticus) ⇌ ADP (damyloliticus) + D-Glucose 6-phosphate (damyloliticus)  (cytoplasmic (damyloliticus))

409. 5-Aminolevulinate <=> (S)-4-Amino-5-oxopentanoate (paerophilum) (R02272__cytop_paerophilum)
   5-Aminolevulinate (paerophilum) ⇌ (S)-4-Amino-5-oxopentanoate (paerophilum)  (cytoplasmic (paerophilum))

410. NADPH + L-Glutamyl-tRNA(Glu) + H+ <=> H2O + NADP+ + tRNA(Glu) + (S)-4-Amino-5-oxopentanoate (paerophilum) (R04109__cytop_paerophilum)
   NADPH (paerophilum) + L-Glutamyl-tRNA(Glu) (paerophilum) + H+ (paerophilum) ⇌ NADP+ (paerophilum) + (S)-4-Amino-5-oxopentanoate (paerophilum) + H2O (paerophilum) + tRNA(Glu) (paerophilum)  (cytoplasmic (paerophilum))

411. Palmitoyl-CoA + NADP+ <=> trans-Hexadec-2-enoyl-CoA + NADPH + H+ (paerophilum) (R01278__cytop_paerophilum)
   NADP+ (paerophilum) + Palmitoyl-CoA (paerophilum) ⇌ NADPH (paerophilum) + trans-Hexadec-2-enoyl-CoA (paerophilum) + H+ (paerophilum)  (cytoplasmic (paerophilum))

412. Dihydrofolate + NAD+ <=> Folate + NADH + H+ (paerophilum) (R02235__cytop_paerophilum)
   Dihydrofolate (paerophilum) + NAD+ (paerophilum) ⇌ Folate (paerophilum) + NADH (paerophilum) + H+ (paerophilum)  (cytoplasmic (paerophilum))

413. 2 NADH + Folate + 2 H+ <=> 2 NAD+ + Tetrahydrofolate (paerophilum) (R00937__cytop_paerophilum)
   Folate (paerophilum) + 2 NADH (paerophilum) + 2 H+ (paerophilum) ⇌ Tetrahydrofolate (paerophilum) + 2 NAD+ (paerophilum)  (cytoplasmic (paerophilum))

414. L-Threonine + NAD+ => L-2-Amino-3-oxobutanoic acid + NADH + H+ (paerophilum) (R01465__cytop_paerophilum)
   L-Threonine (paerophilum) + NAD+ (paerophilum) → NADH (paerophilum) + H+ (paerophilum) + L-2-Amino-3-oxobutanoic acid (paerophilum)  (cytoplasmic (paerophilum))

415. CoA + L-2-Amino-3-oxobutanoic acid <=> Acetyl-CoA + Glycine (paerophilum) (R00371__cytop_paerophilum)
   CoA (paerophilum) + L-2-Amino-3-oxobutanoic acid (paerophilum) ⇌ Glycine (paerophilum) + Acetyl-CoA (paerophilum)  (cytoplasmic (paerophilum))

416. Tetradecanoyl-CoA + Acetyl-CoA <=> CoA + 3-Oxopalmitoyl-CoA (paerophilum) (R03991__cytop_paerophilum)
   Tetradecanoyl-CoA (paerophilum) + Acetyl-CoA (paerophilum) ⇌ 3-Oxopalmitoyl-CoA (paerophilum) + CoA (paerophilum)  (cytoplasmic (paerophilum))

417. (S)-3-Hydroxyhexadecanoyl-CoA + NAD+ <=> 3-Oxopalmitoyl-CoA + NADH + H+ (paerophilum) (R04737__cytop_paerophilum)
   NAD+ (paerophilum) + (S)-3-Hydroxyhexadecanoyl-CoA (paerophilum) ⇌ 3-Oxopalmitoyl-CoA (paerophilum) + NADH (paerophilum) + H+ (paerophilum)  (cytoplasmic (paerophilum))

418. Thiosulfate + 2 H+ + Cyanide ion <=> Sulfite + Thiocyanate (paerophilum) (R01931__cytop_paerophilum)
   Thiosulfate (paerophilum) + Cyanide ion (paerophilum) + 2 H+ (paerophilum) ⇌ Sulfite (paerophilum) + Thiocyanate (paerophilum)  (cytoplasmic (paerophilum))

419. 3 NADPH + 3 H+ + Sulfite => 3 H2O + 3 NADP+ + Hydrogen sulfide (paerophilum) (R00858__cytop_paerophilum)
   3 NADPH (paerophilum) + Sulfite (paerophilum) + 3 H+ (paerophilum) → 3 NADP+ (paerophilum) + 3 H2O (paerophilum) + Hydrogen sulfide (paerophilum)  (cytoplasmic (paerophilum))

420. O-Acetyl-L-serine + Hydrogen sulfide => L-Cysteine + Acetate (paerophilum) (R00897__cytop_paerophilum)
   O-Acetyl-L-serine (paerophilum) + Hydrogen sulfide (paerophilum) → L-Cysteine (paerophilum) + Acetate (paerophilum)  (cytoplasmic (paerophilum))

421. ATP + Acetate => Diphosphate + Acetyl adenylate (paerophilum) (R00316__cytop_paerophilum)
   Acetate (paerophilum) + ATP (paerophilum) → Diphosphate (paerophilum) + Acetyl adenylate (paerophilum)  (cytoplasmic (paerophilum))

422. Acetyl adenylate + CoA => AMP + Acetyl-CoA (paerophilum) (R00236__cytop_paerophilum)
   CoA (paerophilum) + Acetyl adenylate (paerophilum) → AMP (paerophilum) + Acetyl-CoA (paerophilum)  (cytoplasmic (paerophilum))

423. Octanoyl-CoA + Acetyl-CoA <=> CoA + 3-Oxodecanoyl-CoA (paerophilum) (R03778__cytop_paerophilum)
   Octanoyl-CoA (paerophilum) + Acetyl-CoA (paerophilum) ⇌ CoA (paerophilum) + 3-Oxodecanoyl-CoA (paerophilum)  (cytoplasmic (paerophilum))

424. (S)-Hydroxydecanoyl-CoA + NAD+ <=> 3-Oxodecanoyl-CoA + NADH + H+ (paerophilum) (R04743__cytop_paerophilum)
   (S)-Hydroxydecanoyl-CoA (paerophilum) + NAD+ (paerophilum) ⇌ 3-Oxodecanoyl-CoA (paerophilum) + NADH (paerophilum) + H+ (paerophilum)  (cytoplasmic (paerophilum))

425. 2 L-Glutamate + 2 Oxidized ferredoxin <=> L-Glutamine + 2-Oxoglutarate + 2 Reduced ferredoxin + 2 H+ (paerophilum) (R00021__cytop_paerophilum)
   2 Oxidized ferredoxin (paerophilum) + 2 L-Glutamate (paerophilum) ⇌ L-Glutamine (paerophilum) + 2 Reduced ferredoxin (paerophilum) + 2-Oxoglutarate (paerophilum) + 2 H+ (paerophilum)  (cytoplasmic (paerophilum))

426. L-2-Aminoadipate + 2-Oxoglutarate <=> 2-Oxoadipate + L-Glutamate (paerophilum) (R01939__cytop_paerophilum)
   L-2-Aminoadipate (paerophilum) + 2-Oxoglutarate (paerophilum) ⇌ 2-Oxoadipate (paerophilum) + L-Glutamate (paerophilum)  (cytoplasmic (paerophilum))

427. Homoisocitrate + NAD+ <=> 2-Oxoadipate + CO2 + NADH + H+ (paerophilum) (R01934__cytop_paerophilum)
   NAD+ (paerophilum) + Homoisocitrate (paerophilum) ⇌ 2-Oxoadipate (paerophilum) + CO2 (paerophilum) + NADH (paerophilum) + H+ (paerophilum)  (cytoplasmic (paerophilum))

428. H2O + Nicotinamide D-ribonucleotide + H+ => Orthophosphate + Nicotinamide-beta-riboside (paerophilum) (R02323__cytop_paerophilum)
   Nicotinamide D-ribonucleotide (paerophilum) + H2O (paerophilum) + H+ (paerophilum) → Nicotinamide-beta-riboside (paerophilum) + Orthophosphate (paerophilum)  (cytoplasmic (paerophilum))

429. L-2-Aminoadipate + alpha-Aminoadipate carrier protein LysW + ATP <=> LysW-gamma-L-alpha-aminoadipate + ADP + Orthophosphate (paerophilum) (R09775__cytop_paerophilum)
   alpha-Aminoadipate carrier protein LysW (paerophilum) + L-2-Aminoadipate (paerophilum) + ATP (paerophilum) ⇌ ADP (paerophilum) + LysW-gamma-L-alpha-aminoadipate (paerophilum) + Orthophosphate (paerophilum)  (cytoplasmic (paerophilum))

430. LysW-gamma-L-alpha-aminoadipate + ATP <=> LysW-gamma-L-alpha-aminoadipyl 6-phosphate + ADP (paerophilum) (R09776__cytop_paerophilum)
   LysW-gamma-L-alpha-aminoadipate (paerophilum) + ATP (paerophilum) ⇌ LysW-gamma-L-alpha-aminoadipyl 6-phosphate (paerophilum) + ADP (paerophilum)  (cytoplasmic (paerophilum))

431. LysW-gamma-L-alpha-aminoadipyl 6-phosphate + NADPH + H+ => LysW-gamma-L-alpha-aminoadipate 6-semialdehyde + NADP+ + Orthophosphate (paerophilum) (R09777__cytop_paerophilum)
   NADPH (paerophilum) + LysW-gamma-L-alpha-aminoadipyl 6-phosphate (paerophilum) + H+ (paerophilum) → NADP+ (paerophilum) + LysW-gamma-L-alpha-aminoadipate 6-semialdehyde (paerophilum) + Orthophosphate (paerophilum)  (cytoplasmic (paerophilum))

432. LysW-gamma-L-alpha-aminoadipate 6-semialdehyde + L-Glutamate <=> LysW-gamma-L-lysine + 2-Oxoglutarate (paerophilum) (R09778__cytop_paerophilum)
   LysW-gamma-L-alpha-aminoadipate 6-semialdehyde (paerophilum) + L-Glutamate (paerophilum) ⇌ LysW-gamma-L-lysine (paerophilum) + 2-Oxoglutarate (paerophilum)  (cytoplasmic (paerophilum))

433. LysW-gamma-L-lysine + H2O => L-Lysine + alpha-Aminoadipate carrier protein LysW (paerophilum) (R09779__cytop_paerophilum)
   LysW-gamma-L-lysine (paerophilum) + H2O (paerophilum) → alpha-Aminoadipate carrier protein LysW (paerophilum) + L-Lysine (paerophilum)  (cytoplasmic (paerophilum))

434. ATP + H2O + tRNA(Lys) + L-Lysine <=> Diphosphate + AMP + L-Lysyl-tRNA (paerophilum) (R03658__cytop_paerophilum)
   tRNA(Lys) (paerophilum) + L-Lysine (paerophilum) + ATP (paerophilum) + H2O (paerophilum) ⇌ L-Lysyl-tRNA (paerophilum) + Diphosphate (paerophilum) + AMP (paerophilum)  (cytoplasmic (paerophilum))

435. 0.4 L-Aspartyl-tRNA(Asp) + 0.1 L-Histidyl-tRNA(His) + 0.4 L-Threonyl-tRNA(Thr) + 0.4 L-Seryl-tRNA(Ser) + 0.8 L-Valyl-tRNA(Val) + 0.4 L-Tyrosyl-tRNA(Tyr) + 0.4 L-Prolyl-tRNA(Pro) + 0.1 L-Tryptophanyl-tRNA(Trp) + 0.3 L-Phenylalanyl-tRNA(Phe) + 0.2 Glutaminyl-tRNA + 0.2 L-Asparaginyl-tRNA(Asn) + 0.6 L-Arginyl-tRNA(Arg) + 0.7 Glycyl-tRNA(Gly) + 0.2 L-Methionyl-tRNA + 0.9 L-Alanyl-tRNA + 0.6 L-Isoleucyl-tRNA(Ile) + 0.1 L-Cysteinyl-tRNA(Cys) + L-Leucyl-tRNA + 0.5 L-Lysyl-tRNA => 9 H2O + 0.9 tRNA(Ala) + 0.6 tRNA(Arg) + 0.2 tRNA(Asn) + 0.4 tRNA(Asp) + 0.1 tRNA(Cys) + 0.7 tRNA(Gly) + 0.1 tRNA(His) + 0.6 tRNA(Ile) + tRNA(Leu) + 0.5 tRNA(Lys) + 0.2 tRNA(Met) + 0.3 tRNA(Phe) + 0.4 tRNA(Pro) + 0.2 tRNA(Gln) + 0.8 tRNA(Val) + 0.4 tRNA(Ser) + 0.4 tRNA(Thr) + 0.1 tRNA(Trp) + 0.4 tRNA(Tyr) + e-Protein (paerophilum) (e_Protein__cytop_paerophilum)
   0.511054 L-Lysyl-tRNA (paerophilum) + 0.389643 L-Aspartyl-tRNA(Asp) (paerophilum) + 0.136751 L-Histidyl-tRNA(His) (paerophilum) + 0.571029 L-Isoleucyl-tRNA(Ile) (paerophilum) + 0.629209 L-Glutamyl-tRNA(Glu) (paerophilum) + 0.587377 L-Arginyl-tRNA(Arg) (paerophilum) + 0.0780162 L-Cysteinyl-tRNA(Cys) (paerophilum) + 0.952791 L-Leucyl-tRNA (paerophilum) + 0.326749 L-Phenylalanyl-tRNA(Phe) (paerophilum) + 0.388855 L-Tyrosyl-tRNA(Tyr) (paerophilum) + 0.131248 L-Tryptophanyl-tRNA(Trp) (paerophilum) + 0.171198 L-Methionyl-tRNA (paerophilum) + 0.884335 L-Alanyl-tRNA(Ala) (paerophilum) + 0.187998 Glutaminyl-tRNA (paerophilum) + 0.690148 Glycyl-tRNA(Gly) (paerophilum) + 0.234895 L-Asparaginyl-tRNA(Asn) (paerophilum) + 0.84332 L-Valyl-tRNA(Val) (paerophilum) + 0.448977 L-Prolyl-tRNA(Pro) (paerophilum) + 0.39681 L-Threonyl-tRNA(Thr) (paerophilum) + 0.442832 L-Seryl-tRNA(Ser) (paerophilum) → 0.442832 tRNA(Ser) (paerophilum) + 9.00324 H2O (paerophilum) + 0.389643 tRNA(Asp) (paerophilum) + 0.511054 tRNA(Lys) (paerophilum) + 0.171198 tRNA(Met) (paerophilum) + 0.0780162 tRNA(Cys) (paerophilum) + 0.234895 tRNA(Asn) (paerophilum) + 0.84332 tRNA(Val) (paerophilum) + 0.131248 tRNA(Trp) (paerophilum) + 0.39681 tRNA(Thr) (paerophilum) + 0.136751 tRNA(His) (paerophilum) + 0.690148 tRNA(Gly) (paerophilum) + 0.448977 tRNA(Pro) (paerophilum) + 0.884335 tRNA(Ala) (paerophilum) + 0.388855 tRNA(Tyr) (paerophilum) + 0.629209 tRNA(Glu) (paerophilum) + 0.587377 tRNA(Arg) (paerophilum) + 0.326749 tRNA(Phe) (paerophilum) + 0.952791 tRNA(Leu) (paerophilum) + 0.571029 tRNA(Ile) (paerophilum) + 0.187998 tRNA(Gln) (paerophilum) + e-Protein (paerophilum)  (cytoplasmic (paerophilum))

436. 58.27 ATP + 58.27 H2O + 0.61 e-Protein + 0.034 e-DNA + 0.227 e-RNA + 0.066 e-Cofactor + 0.053 e-Lipid + 0.010 e-Carbohydrate => 58.27 Orthophosphate + 58.27 ADP + e-Biomass (paerophilum) (e_Biomass__cytop_paerophilum)
   0.227 e-RNA (paerophilum) [cytoplasmic (paerophilum)] + 0.01 e-Carbohydrate (paerophilum) [cytoplasmic (paerophilum)] + 0.053 e-Lipid (paerophilum) [cytoplasmic (paerophilum)] + 58.27 ATP (paerophilum) [cytoplasmic (paerophilum)] + 58.27 H2O (paerophilum) [cytoplasmic (paerophilum)] + 0.034 e-DNA (paerophilum) [cytoplasmic (paerophilum)] + 0.066 e-Cofactor (paerophilum) [cytoplasmic (paerophilum)] + 0.61 e-Protein (paerophilum) [cytoplasmic (paerophilum)] → 58.27 ADP (paerophilum) [cytoplasmic (paerophilum)] + e-Biomass (paerophilum) [cytoplasmic (paerophilum)] + 58.27 Orthophosphate (paerophilum) [cytoplasmic (paerophilum)] + Framed biomass (paerophilum) [common pool]

437. Community Growth (Community_Growth)
   Framed biomass (damyloliticus) + Framed biomass (paerophilum) + Framed biomass (tadornatus) + Framed biomass (tscotoductus) →  (common pool)

438. D-glycero-alpha-D-manno-Heptose 1,7-bisphosphate + H2O <=> D-glycero-alpha-D-manno-Heptose 1-phosphate + Orthophosphate (paerophilum) (R09771__cytop_paerophilum)
   H2O (paerophilum) + D-glycero-alpha-D-manno-Heptose 1,7-bisphosphate (paerophilum) ⇌ D-glycero-alpha-D-manno-Heptose 1-phosphate (paerophilum) + Orthophosphate (paerophilum)  (cytoplasmic (paerophilum))

439. D-glycero-alpha-D-manno-Heptose 1-phosphate + GTP <=> GDP-D-glycero-alpha-D-manno-heptose + Diphosphate (paerophilum) (R09772__cytop_paerophilum)
   D-glycero-alpha-D-manno-Heptose 1-phosphate (paerophilum) + GTP (paerophilum) ⇌ Diphosphate (paerophilum) + GDP-D-glycero-alpha-D-manno-heptose (paerophilum)  (cytoplasmic (paerophilum))

440. 0.3 Starch + 0.5 GDP-D-glycero-alpha-D-manno-heptose + 0.6 UDP-N-acetyl-D-galactosamine + 0 alpha,alpha-Trehalose => e-Carbohydrate (paerophilum) (e_Carbohydrate__cytop_paerophilum)
   0.622 UDP-N-acetyl-D-galactosamine (paerophilum) + 0.0301 alpha,alpha-Trehalose (paerophilum) + 0.4664 GDP-D-glycero-alpha-D-manno-heptose (paerophilum) + 0.3159 Starch (paerophilum) → e-Carbohydrate (paerophilum)  (cytoplasmic (paerophilum))

441. 58.27 ATP + 58.27 H2O + 0.61 e-Protein + 0.034 e-DNA + 0.227 e-RNA + 0.066 e-Cofactor + 0.053 e-Lipid + 0.010 e-Carbohydrate => 58.27 Orthophosphate + 58.27 ADP + e-Biomass (paerophilum) (e_Biomass_anaerobic__cytop_paerophilum)
   0.066 e-Cofactor_anaerobic (paerophilum) + 0.227 e-RNA (paerophilum) + 0.01 e-Carbohydrate (paerophilum) + 0.053 e-Lipid (paerophilum) + 58.27 ATP (paerophilum) + 58.27 H2O (paerophilum) + 0.034 e-DNA (paerophilum) + 0.61 e-Protein (paerophilum) → 58.27 ADP (paerophilum) + e-Biomass (paerophilum) + 58.27 Orthophosphate (paerophilum)  (cytoplasmic (paerophilum))

442. Deoxyguanosine + Orthophosphate <=> Guanine + 2-Deoxy-D-ribose 1-phosphate (paerophilum) (R01969__cytop_paerophilum)
   Orthophosphate (paerophilum) + Deoxyguanosine (paerophilum) ⇌ 2-Deoxy-D-ribose 1-phosphate (paerophilum) + Guanine (paerophilum)  (cytoplasmic (paerophilum))

443. Deoxyinosine + Orthophosphate <=> Hypoxanthine + 2-Deoxy-D-ribose 1-phosphate (paerophilum) (R02748__cytop_paerophilum)
   Orthophosphate (paerophilum) + Deoxyinosine (paerophilum) ⇌ Hypoxanthine (paerophilum) + 2-Deoxy-D-ribose 1-phosphate (paerophilum)  (cytoplasmic (paerophilum))

444. Uracil + 2-Deoxy-D-ribose 1-phosphate <=> Orthophosphate + Deoxyuridine (paerophilum) (R02484__cytop_paerophilum)
   2-Deoxy-D-ribose 1-phosphate (paerophilum) + Uracil (paerophilum) ⇌ Deoxyuridine (paerophilum) + Orthophosphate (paerophilum)  (cytoplasmic (paerophilum))

445. ATP + Deoxyuridine <=> ADP + dUMP (paerophilum) (R02099__cytop_paerophilum)
   Deoxyuridine (paerophilum) + ATP (paerophilum) ⇌ dUMP (paerophilum) + ADP (paerophilum)  (cytoplasmic (paerophilum))

446. dUMP + H2O => Deoxyuridine + Orthophosphate (paerophilum) (R02102__cytop_paerophilum)
   dUMP (paerophilum) + H2O (paerophilum) → Deoxyuridine (paerophilum) + Orthophosphate (paerophilum)  (cytoplasmic (paerophilum))

447. 2-Oxobutanoate + Orthophosphate + Oxygen => Propanoyl phosphate + CO2 + Hydrogen peroxide (paerophilum) (R00993__cytop_paerophilum)
   2-Oxobutanoate (paerophilum) + Oxygen (paerophilum) + Orthophosphate (paerophilum) → Propanoyl phosphate (paerophilum) + CO2 (paerophilum) + Hydrogen peroxide (paerophilum)  (cytoplasmic (paerophilum))

448. Hydrogen peroxide + 2 Glutathione => Glutathione disulfide + 2 H2O (paerophilum) (R00274__cytop_paerophilum)
   Hydrogen peroxide (paerophilum) + 2 Glutathione (paerophilum) → Glutathione disulfide (paerophilum) + 2 H2O (paerophilum)  (cytoplasmic (paerophilum))

449. NADPH + H+ + Glutathione disulfide => NADP+ + 2 Glutathione (paerophilum) (R00115__cytop_paerophilum)
   NADPH (paerophilum) + Glutathione disulfide (paerophilum) + H+ (paerophilum) → NADP+ (paerophilum) + 2 Glutathione (paerophilum)  (cytoplasmic (paerophilum))

450. 0.1757 NADP+ + 0.1757 NAD+ + 0.1757 CoA + 0.1757 S-Adenosyl-L-methionine + 0.1757 Pyridoxal phosphate + 0.1757 FAD + 0.1757 Spermidine + 0.1757 Thiamine + 0.1757 Glutathione + 0.1757 FMN + 0.1757 Riboflavin + 0.1757 Tetrahydrofolate + 0.1757 Putrescine => e-Cofactor (paerophilum) (e_Cofactor_anaerobic__cytop_paerophilum)
   0.1757 Spermidine (paerophilum) + 0.1757 NADP+ (paerophilum) + 0.1757 Tetrahydrofolate (paerophilum) + 0.1757 FAD (paerophilum) + 0.1757 NAD+ (paerophilum) + 0.1757 Thiamine (paerophilum) + 0.1757 FMN (paerophilum) + 0.1757 Glutathione (paerophilum) + 0.1757 Putrescine (paerophilum) + 0.1757 CoA (paerophilum) + 0.1757 S-Adenosyl-L-methionine (paerophilum) + 0.1757 Pyridoxal phosphate (paerophilum) + 0.1757 Riboflavin (paerophilum) → e-Cofactor_anaerobic (paerophilum)  (cytoplasmic (paerophilum))

451. 0.2 NADP+ + 0.2 NAD+ + 0.2 CoA + 0.2 S-Adenosyl-L-methionine + 0.2 Pyridoxal phosphate + 0.2 FAD + 0.2 Spermidine + 0.2 Thiamine + 0.2 Heme + 0.2 Glutathione + 0.2 FMN + 0.2 Riboflavin + 0.2 Tetrahydrofolate + 0.2 Putrescine => e-Cofactor (paerophilum) (e_Cofactor__cytop_paerophilum)
   0.1585 Spermidine (paerophilum) + 0.1585 NADP+ (paerophilum) + 0.1585 Heme (paerophilum) + 0.1585 Tetrahydrofolate (paerophilum) + 0.1585 FAD (paerophilum) + 0.1585 NAD+ (paerophilum) + 0.1585 Thiamine (paerophilum) + 0.1585 FMN (paerophilum) + 0.1585 Glutathione (paerophilum) + 0.1585 Putrescine (paerophilum) + 0.1585 CoA (paerophilum) + 0.1585 S-Adenosyl-L-methionine (paerophilum) + 0.1585 Pyridoxal phosphate (paerophilum) + 0.1585 Riboflavin (paerophilum) → e-Cofactor (paerophilum)  (cytoplasmic (paerophilum))

452. H2O + Glutathione <=> L-Glutamate + Cys-Gly (paerophilum) (R00494__cytop_paerophilum)
   H2O (paerophilum) + Glutathione (paerophilum) ⇌ Cys-Gly (paerophilum) + L-Glutamate (paerophilum)  (cytoplasmic (paerophilum))

453. H2O + Cys-Gly => Glycine + L-Cysteine (paerophilum) (R00899__cytop_paerophilum)
   Cys-Gly (paerophilum) + H2O (paerophilum) → L-Cysteine (paerophilum) + Glycine (paerophilum)  (cytoplasmic (paerophilum))

454. Ammonia + L-Cysteine + 2-Oxobutanoate => H2O + L-Cystathionine (paerophilum) (R01001__cytop_paerophilum)
   L-Cysteine (paerophilum) + 2-Oxobutanoate (paerophilum) + Ammonia (paerophilum) → L-Cystathionine (paerophilum) + H2O (paerophilum)  (cytoplasmic (paerophilum))

455. L-Cystathionine + H2O => L-Homocysteine + Ammonia + Pyruvate (paerophilum) (R01286__cytop_paerophilum)
   L-Cystathionine (paerophilum) + H2O (paerophilum) → Ammonia (paerophilum) + L-Homocysteine (paerophilum) + Pyruvate (paerophilum)  (cytoplasmic (paerophilum))

456. 5-Methyltetrahydrofolate + L-Homocysteine <=> Tetrahydrofolate + L-Methionine (paerophilum) (R00946__cytop_paerophilum)
   L-Homocysteine (paerophilum) + 5-Methyltetrahydrofolate (paerophilum) ⇌ L-Methionine (paerophilum) + Tetrahydrofolate (paerophilum)  (cytoplasmic (paerophilum))

457. Ammonia + 2-Oxobutanoate + Methanethiol <=> H2O + L-Methionine (paerophilum) (R00654__cytop_paerophilum)
   2-Oxobutanoate (paerophilum) + Methanethiol (paerophilum) + Ammonia (paerophilum) ⇌ L-Methionine (paerophilum) + H2O (paerophilum)  (cytoplasmic (paerophilum))

458. ATP + H2O + L-Methionine => Orthophosphate + Diphosphate + S-Adenosyl-L-methionine (paerophilum) (R00177__cytop_paerophilum)
   L-Methionine (paerophilum) + ATP (paerophilum) + H2O (paerophilum) → Diphosphate (paerophilum) + S-Adenosyl-L-methionine (paerophilum) + Orthophosphate (paerophilum)  (cytoplasmic (paerophilum))

459. S-Adenosyl-L-methionine + Peptide 2-[3-carboxy-3-(methylammonio)propyl]-L-histidine <=> S-Adenosyl-L-homocysteine + Peptide 2-[3-carboxy-3-(dimethylammonio)propyl]-L-histidine (paerophilum) (R08468__cytop_paerophilum)
   S-Adenosyl-L-methionine (paerophilum) + Peptide 2-[3-carboxy-3-(methylammonio)propyl]-L-histidine (paerophilum) ⇌ Peptide 2-[3-carboxy-3-(dimethylammonio)propyl]-L-histidine (paerophilum) + S-Adenosyl-L-homocysteine (paerophilum)  (cytoplasmic (paerophilum))

460. S-Adenosyl-L-methionine + Peptide 2-[3-carboxy-3-(dimethylammonio)propyl]-L-histidine <=> S-Adenosyl-L-homocysteine + Peptide diphthine (paerophilum) (R08469__cytop_paerophilum)
   S-Adenosyl-L-methionine (paerophilum) + Peptide 2-[3-carboxy-3-(dimethylammonio)propyl]-L-histidine (paerophilum) ⇌ Peptide diphthine (paerophilum) + S-Adenosyl-L-homocysteine (paerophilum)  (cytoplasmic (paerophilum))

461. 3 S-Adenosyl-L-methionine + Peptide 2-(3-carboxy-3-aminopropyl)-L-histidine <=> 3 S-Adenosyl-L-homocysteine + Peptide diphthine (paerophilum) (R10306__cytop_paerophilum)
   3 S-Adenosyl-L-methionine (paerophilum) + Peptide 2-(3-carboxy-3-aminopropyl)-L-histidine (paerophilum) ⇌ Peptide diphthine (paerophilum) + 3 S-Adenosyl-L-homocysteine (paerophilum)  (cytoplasmic (paerophilum))

462. S-Adenosyl-L-homocysteine + H2O => Adenosine + L-Homocysteine (paerophilum) (R00192__cytop_paerophilum)
   H2O (paerophilum) + S-Adenosyl-L-homocysteine (paerophilum) → Adenosine (paerophilum) + L-Homocysteine (paerophilum)  (cytoplasmic (paerophilum))

463. Adenosine + H2O => Inosine + Ammonia (paerophilum) (R01560__cytop_paerophilum)
   Adenosine (paerophilum) + H2O (paerophilum) → Inosine (paerophilum) + Ammonia (paerophilum)  (cytoplasmic (paerophilum))

464. Inosine + Orthophosphate <=> Hypoxanthine + alpha-D-Ribose 1-phosphate (paerophilum) (R01863__cytop_paerophilum)
   Inosine (paerophilum) + Orthophosphate (paerophilum) ⇌ Hypoxanthine (paerophilum) + alpha-D-Ribose 1-phosphate (paerophilum)  (cytoplasmic (paerophilum))

465. D-Ribose 5-phosphate + Hypoxanthine <=> H2O + IMP (paerophilum) (R01128__cytop_paerophilum)
   Hypoxanthine (paerophilum) + D-Ribose 5-phosphate (paerophilum) ⇌ IMP (paerophilum) + H2O (paerophilum)  (cytoplasmic (paerophilum))

466. IMP + H2O => Inosine + Orthophosphate (paerophilum) (R01126__cytop_paerophilum)
   IMP (paerophilum) + H2O (paerophilum) → Inosine (paerophilum) + Orthophosphate (paerophilum)  (cytoplasmic (paerophilum))

467. 5-Amino-6-(1-D-ribitylamino)uracil + L-3,4-Dihydroxybutan-2-one 4-phosphate <=> 6,7-Dimethyl-8-(D-ribityl)lumazine + 2 H2O + Orthophosphate (paerophilum) (R04457__cytop_paerophilum)
   L-3,4-Dihydroxybutan-2-one 4-phosphate (paerophilum) + 5-Amino-6-(1-D-ribitylamino)uracil (paerophilum) ⇌ 6,7-Dimethyl-8-(D-ribityl)lumazine (paerophilum) + Orthophosphate (paerophilum) + 2 H2O (paerophilum)  (cytoplasmic (paerophilum))

468. 2 6,7-Dimethyl-8-(D-ribityl)lumazine => Riboflavin + 5-Amino-6-(1-D-ribitylamino)uracil (paerophilum) (R00066__cytop_paerophilum)
   2 6,7-Dimethyl-8-(D-ribityl)lumazine (paerophilum) → 5-Amino-6-(1-D-ribitylamino)uracil (paerophilum) + Riboflavin (paerophilum)  (cytoplasmic (paerophilum))

469. CTP + Riboflavin <=> CDP + FMN (paerophilum) (R08574__cytop_paerophilum)
   CTP (paerophilum) + Riboflavin (paerophilum) ⇌ FMN (paerophilum) + CDP (paerophilum)  (cytoplasmic (paerophilum))

470. Thioredoxin + CDP => dCDP + Thioredoxin disulfide + H2O (paerophilum) (R02024__cytop_paerophilum)
   Thioredoxin (paerophilum) + CDP (paerophilum) → Thioredoxin disulfide (paerophilum) + H2O (paerophilum) + dCDP (paerophilum)  (cytoplasmic (paerophilum))

471. ATP + dCMP <=> ADP + dCDP (paerophilum) (R01665__cytop_paerophilum)
   dCMP (paerophilum) + ATP (paerophilum) ⇌ ADP (paerophilum) + dCDP (paerophilum)  (cytoplasmic (paerophilum))

472. ATP + dCDP <=> ADP + dCTP (paerophilum) (R02326__cytop_paerophilum)
   ATP (paerophilum) + dCDP (paerophilum) ⇌ dCTP (paerophilum) + ADP (paerophilum)  (cytoplasmic (paerophilum))

473. 0.8 dTTP + 0.8 dCTP + 0.8 dATP + 0.8 dGTP => 3.2 Diphosphate + e-DNA (paerophilum) (e_DNA__cytop_paerophilum)
   0.839397 dGTP (paerophilum) + 0.781103 dTTP (paerophilum) + 0.822419 dCTP (paerophilum) + 0.792546 dATP (paerophilum) → 3.23547 Diphosphate (paerophilum) + e-DNA (paerophilum)  (cytoplasmic (paerophilum))

474. ATP + Nicotinate D-ribonucleotide <=> Diphosphate + Deamino-NAD+ (paerophilum) (R03005__cytop_paerophilum)
   Nicotinate D-ribonucleotide (paerophilum) + ATP (paerophilum) ⇌ Diphosphate (paerophilum) + Deamino-NAD+ (paerophilum)  (cytoplasmic (paerophilum))

475. ATP + Deamino-NAD+ + Ammonia => AMP + Diphosphate + NAD+ (paerophilum) (R00189__cytop_paerophilum)
   Ammonia (paerophilum) + Deamino-NAD+ (paerophilum) + ATP (paerophilum) → Diphosphate (paerophilum) + AMP (paerophilum) + NAD+ (paerophilum)  (cytoplasmic (paerophilum))

476. Pyruvate + CoA + NAD+ => Acetyl-CoA + CO2 + NADH + H+ (paerophilum) (R00209__cytop_paerophilum)
   CoA (paerophilum) + NAD+ (paerophilum) + Pyruvate (paerophilum) → CO2 (paerophilum) + NADH (paerophilum) + Acetyl-CoA (paerophilum) + H+ (paerophilum)  (cytoplasmic (paerophilum))

477. Acetyl-CoA + alpha-D-Glucosamine 1-phosphate => CoA + N-Acetyl-alpha-D-glucosamine 1-phosphate (paerophilum) (R05332__cytop_paerophilum)
   alpha-D-Glucosamine 1-phosphate (paerophilum) + Acetyl-CoA (paerophilum) → CoA (paerophilum) + N-Acetyl-alpha-D-glucosamine 1-phosphate (paerophilum)  (cytoplasmic (paerophilum))

478. UTP + N-Acetyl-alpha-D-glucosamine 1-phosphate <=> Diphosphate + UDP-N-acetyl-alpha-D-glucosamine (paerophilum) (R00416__cytop_paerophilum)
   UTP (paerophilum) + N-Acetyl-alpha-D-glucosamine 1-phosphate (paerophilum) ⇌ Diphosphate (paerophilum) + UDP-N-acetyl-alpha-D-glucosamine (paerophilum)  (cytoplasmic (paerophilum))

479. Diphosphate + dTMP <=> H2O + dTTP (paerophilum) (R11323__cytop_paerophilum)
   dTMP (paerophilum) + Diphosphate (paerophilum) ⇌ dTTP (paerophilum) + H2O (paerophilum)  (cytoplasmic (paerophilum))

480. ATP + Pantetheine 4'-phosphate <=> Diphosphate + Dephospho-CoA (paerophilum) (R03035__cytop_paerophilum)
   ATP (paerophilum) + Pantetheine 4'-phosphate (paerophilum) ⇌ Diphosphate (paerophilum) + Dephospho-CoA (paerophilum)  (cytoplasmic (paerophilum))

481. ATP + Dephospho-CoA => ADP + CoA (paerophilum) (R00130__cytop_paerophilum)
   Dephospho-CoA (paerophilum) + ATP (paerophilum) → ADP (paerophilum) + CoA (paerophilum)  (cytoplasmic (paerophilum))

482. Palmitoyl-CoA + H2O <=> CoA + Hexadecanoic acid (paerophilum) (R01274__cytop_paerophilum)
   Palmitoyl-CoA (paerophilum) + H2O (paerophilum) ⇌ CoA (paerophilum) + Hexadecanoic acid (paerophilum)  (cytoplasmic (paerophilum))

483. Propionyladenylate + CoA => AMP + Propanoyl-CoA (paerophilum) (R00926__cytop_paerophilum)
   CoA (paerophilum) + Propionyladenylate (paerophilum) → Propanoyl-CoA (paerophilum) + AMP (paerophilum)  (cytoplasmic (paerophilum))

484. CO2 + 2 H+ + Propanoyl-CoA + 2 Reduced ferredoxin <=> CoA + 2-Oxobutanoate + 2 Oxidized ferredoxin (paerophilum) (R01199__cytop_paerophilum)
   Propanoyl-CoA (paerophilum) + CO2 (paerophilum) + 2 Reduced ferredoxin (paerophilum) + 2 H+ (paerophilum) ⇌ 2-Oxobutanoate (paerophilum) + CoA (paerophilum) + 2 Oxidized ferredoxin (paerophilum)  (cytoplasmic (paerophilum))

485. 2-Oxobutanoate + 2-(alpha-Hydroxyethyl)thiamine diphosphate <=> (S)-2-Aceto-2-hydroxybutanoate + Thiamin diphosphate (paerophilum) (R04673__cytop_paerophilum)
   2-Oxobutanoate (paerophilum) + 2-(alpha-Hydroxyethyl)thiamine diphosphate (paerophilum) ⇌ (S)-2-Aceto-2-hydroxybutanoate (paerophilum) + Thiamin diphosphate (paerophilum)  (cytoplasmic (paerophilum))

486. (S)-2-Aceto-2-hydroxybutanoate <=> (R)-3-Hydroxy-3-methyl-2-oxopentanoate (paerophilum) (R05069__cytop_paerophilum)
   (S)-2-Aceto-2-hydroxybutanoate (paerophilum) ⇌ (R)-3-Hydroxy-3-methyl-2-oxopentanoate (paerophilum)  (cytoplasmic (paerophilum))

487. (R)-2,3-Dihydroxy-3-methylpentanoate + NADP+ <=> (R)-3-Hydroxy-3-methyl-2-oxopentanoate + NADPH + H+ (paerophilum) (R05068__cytop_paerophilum)
   NADP+ (paerophilum) + (R)-2,3-Dihydroxy-3-methylpentanoate (paerophilum) ⇌ NADPH (paerophilum) + (R)-3-Hydroxy-3-methyl-2-oxopentanoate (paerophilum) + H+ (paerophilum)  (cytoplasmic (paerophilum))

488. ATP + Ammonia + H+ + HCO3- => H2O + ADP + Carbamoyl phosphate (paerophilum) (R00150__cytop_paerophilum)
   Ammonia (paerophilum) + ATP (paerophilum) + HCO3- (paerophilum) + H+ (paerophilum) → ADP (paerophilum) + H2O (paerophilum) + Carbamoyl phosphate (paerophilum)  (cytoplasmic (paerophilum))

489. ATP + Carbamate <=> ADP + Carbamoyl phosphate (paerophilum) (R01395__cytop_paerophilum)
   ATP (paerophilum) + Carbamate (paerophilum) ⇌ ADP (paerophilum) + Carbamoyl phosphate (paerophilum)  (cytoplasmic (paerophilum))